Citric Acid Cycle in an organism or community that the file does not name
Subsystem of SRR9220673.asm1 (Gibbons-Lab/2021_microbiome_course_data), a genome-scale metabolic model of an organism or community that the file does not name. It holds 15 reactions and 22 genes.
The model file names no subsystems; reactions are grouped by the subsystem or pathway that their identifiers have in BiGG, VMH, KEGG or MetaCyc, so a group may be only a fragment of its pathway.

1. Oxoglutarate dehydrogenase (dihydrolipoamide S-succinyltransferase) (AKGDb), EC 2.3.1.61
   Coenzyme A + S Succinyldihydrolipoamide -> Dihydrolipoamide + Succinyl-CoA  (cytosol)
   MetaNetX MNXR95656

2. FRD, EC 1.3.5.1
   Flavin adenine dinucleotide reduced + Fumarate -> Flavin adenine dinucleotide oxidized + Succinate  (cytosol)
   Genes: k141_24_11
   Rhea 30343, 30344; KEGG R00408; MetaNetX MNXR99636

3. Fumarate reductase (FRD2)
   Fumarate + Menaquinol 8 -> Menaquinone 8 + Succinate  (cytosol)
   Genes: k141_24_11 or k141_419_19 or k141_425_7 or (k141_24_11 and k141_419_19)
   Rhea 29215, 29216; MetaNetX MNXR99637

4. Fumarate reductase (FRD3), EC 1.3.99.1
   2-Demethylmenaquinol 8 + Fumarate -> 2-Demethylmenaquinone 8 + Succinate  (cytosol)
   Genes: k141_24_11 or k141_419_19 or k141_425_7 or (k141_24_11 and k141_419_19)
   MetaNetX MNXR99639

5. Fumarase (FUM), EC 4.2.1.2
   Fumarate + H2O <-> L-Malate  (cytosol)
   Genes: k141_2_14 or k141_419_20 or (k141_419_20 and k141_419_21)
   Rhea 12460, 12461; KEGG R01082; MetaNetX MNXR99705

6. Malate dehydrogenase (MDH), EC 1.1.1.299, 1.1.1.37
   L-Malate + Nicotinamide adenine dinucleotide <-> H+ + Nicotinamide adenine dinucleotide - reduced + Oxaloacetate  (cytosol)
   Genes: k141_419_10 or k141_65_21
   Rhea 21432, 21433; KEGG R00342; MetaNetX MNXR101439

7. Citrate synthase (CS), EC 2.3.3.1, 2.3.3.16, 2.3.3.3
   Acetyl-CoA + H2O + Oxaloacetate -> Citrate + Coenzyme A + H+  (cytosol)
   Genes: k141_299_1 or k141_72_10
   Rhea 16845, 16846; KEGG R00351; MetaNetX MNXR96920

8. Aconitate hydratase (ACONT), EC 4.2.1.3
   Citrate <-> Isocitrate  (cytosol)
   Genes: k141_205_17 or k141_205_18 or k141_205_19 or (k141_205_17 and k141_205_20)
   Rhea 10336, 10337; KEGG R01324; MetaNetX MNXR95384

9. Aconitase (half-reaction B, Isocitrate hydro-lyase) (ACONTb), EC 4.2.1.3
   Cis-Aconitate + H2O <-> Isocitrate  (cytosol)
   Genes: k141_205_18 or k141_205_19 or k141_205_20
   Rhea 22144, 22145; KEGG R01900; MetaNetX MNXR95387

10. Isocitrate dehydrogenase (NADP) (ICDHyr), EC 1.1.1.42
   Isocitrate + Nicotinamide adenine dinucleotide phosphate <-> 2-Oxoglutarate + CO2 + Nicotinamide adenine dinucleotide phosphate - reduced  (cytosol)
   Genes: k141_366_100
   Rhea 19629, 19630; KEGG R00267; MetaNetX MNXR100781

11. 2-Oxogluterate dehydrogenase (AKGDH), EC 1.2.1.52, 1.2.4.2, 1.8.1.4, 2.3.1.61
   2-Oxoglutarate + Coenzyme A + Nicotinamide adenine dinucleotide -> CO2 + Nicotinamide adenine dinucleotide - reduced + Succinyl-CoA  (cytosol)
   Genes: k141_186_17 or k141_186_23 or k141_314_1 or (k141_314_1 and k141_49_42)
   Rhea 27786, 27787; KEGG R08549; MetaNetX MNXR95655

12. 2 oxoglutarate decarboxylase (OXGDC), EC 4.1.1.71
   2-Oxoglutarate + H+ -> CO2 + Succinic semialdehyde  (cytosol)
   Genes: k141_65_42
   Rhea 10524, 10525; KEGG R00272; MetaNetX MNXR102243

13. Aconitase (half-reaction A, Citrate hydro-lyase) (ACONTa), EC 4.2.1.3
   Citrate <-> Cis-Aconitate + H2O  (cytosol)
   Genes: k141_205_18 or k141_205_19 or k141_205_20
   Rhea 10228, 10229; KEGG R01325; MetaNetX MNXR95386

14. Citrate lyase (CITL), EC 4.1.3.6
   Citrate -> Acetate + Oxaloacetate  (cytosol)
   Genes: k141_65_64
   Rhea 10760, 10761; KEGG R00362; MetaNetX MNXR96731

15. Succinate dehydrogenase (SUCD1), EC 1.3.5.1
   Flavin adenine dinucleotide reduced + Fumarate -> Flavin adenine dinucleotide oxidized + Succinate  (cytosol)
   Genes: k141_24_11 or k141_419_19 or k141_49_42 or (k141_24_10 and k141_24_11)
   Rhea 30343, 30344; KEGG R00408; MetaNetX MNXR99636

Genes: k141_205_17, k141_205_18, k141_205_19, k141_205_20, k141_186_17, k141_186_23, k141_314_1, k141_49_42, k141_65_64, k141_299_1, k141_72_10, k141_24_11, k141_419_19, k141_425_7, k141_2_14, k141_419_20, k141_419_21, k141_366_100, k141_419_10, k141_65_21, k141_65_42, k141_24_10